# Cardiolipin Biosynthesis CL(i-13:0/15:0/21:0/24:0) (SMP0232749)

Organism: Homo sapiens
Category: Metabolite Pathway / Metabolic

## Reactions among these elements
1. Dihydroxyacetone phosphate + NADH => Glycerol 3-phosphate + NAD; enzyme: Glycerol-3-phosphate dehydrogenase [NAD(+)], cytoplasmic (GPD1)
2. Isotridecanoyl-CoA + Glycerol 3-phosphate => Coenzyme A + LysoPA(i-13:0/0:0); enzyme: Glycerol-3-phosphate acyltransferase (GPAM)

## Proteins
Glycerol-3-phosphate dehydrogenase [NAD(+)], cytoplasmic (GPD1, P21695); 1-Acyl-sn-glycerol-3-phosphate acyltransferase epsilon (AGPAT5, Q9NUQ2); Phosphatidate cytidylyltransferase 2 (CDS2, O95674); CDP-diacylglycerol--glycerol-3-phosphate 3-phosphatidyltransferase, mitochondrial (PGS1, Q32NB8); Phosphatidylglycerophosphatase and protein-tyrosine phosphatase 1 (PTPMT1, Q8WUK0); Cardiolipin synthase (CRLS1, Q9UJA2); Glycerol-3-phosphate acyltransferase

## Genes in the diagram
GPAM

## Metabolites
Coenzyme A; Cytidine monophosphate; Cytidine triphosphate; Dihydroxyacetone phosphate; Glycerol 3-phosphate; Hydrogen Ion; Isotridecanoyl-CoA; LysoPA(i-13:0/0:0); NAD; NADH; Pentadecanoyl-CoA; PG(16:0/16:0); Phosphate; Pyrophosphate; Water

## Summary
Cardiolipin (CL) is an important component of the inner mitochondrial membrane where it constitutes about 20% of the total lipid composition. It is essential for the optimal function of numerous enzymes that are involved in mitochondrial energy metabolism (Wikipedia). Cardiolipin biosynthesis occurs mainly in the mitochondria, but there also exists an alternative synthesis route for CDP-diacylglycerol that takes place in the endoplasmic reticulum. This second route may supplement this pathway. All membrane-localized enzymes are coloured dark green in the image. First, dihydroxyacetone phosphate (or glycerone phosphate) from glycolysis is used by the cytosolic enzyme glycerol-3-phosphate dehydrogenase [NAD(+)] to synthesize sn-glycerol 3-phosphate. Second, the mitochondrial outer membrane enzyme glycerol-3-phosphate acyltransferase esterifies an acyl-group to the sn-1 position of sn-glycerol 3-phosphate to form 1-acyl-sn-glycerol 3-phosphate (lysophosphatidic acid or LPA). Third, the enzyme 1-acyl-sn-glycerol-3-phosphate acyltransferase converts LPA into phosphatidic acid (PA or 1,2-diacyl-sn-glycerol 3-phosphate) by esterifying an acyl-group to the sn-2 position of the glycerol backbone. PA is then transferred to the inner mitochondrial membrane to continue cardiolipin synthesis. Fourth, magnesium-dependent phosphatidate cytidylyltransferase catalyzes the conversion of PA into CDP-diacylglycerol. Fifth, CDP-diacylglycerol--glycerol-3-phosphate 3-phosphatidyltransferase synthesizes phosphatidylglycerophosphate (PGP). Sixth, phosphatidylglycerophosphatase and protein-tyrosine phosphatase dephosphorylates PGP to form phosphatidylglycerol (PG). Last, cardiolipin synthase catalyzes the synthesis of cardiolipin by transferring a phosphatidyl group from a second CDP-diacylglycerol to PG. It requires a divalent metal cation cofactor.

## References
PMID 16678169, PMID 21173190, PMID 22409430, PMID 18238778, PMID 24549054, PMID 7772607, PMID 14702039, PMID 17974005